Diacylglycerol O-acyltransferase 1 (gene DGAT1, UniProt O75907, HMDBP00243, locus 8q24.3); also called ACAT-related gene product 1, Diglyceride acyltransferase, Acyl-CoA retinol O-fatty-acyltransferase, ARAT, Retinol O-fatty-acyltransferase (part 24 of 114)

Organism: Homo sapiens

Pathways
De Novo Triacylglycerol Biosynthesis TG(18:1(9Z)/14:1(9Z)/20:4(5Z,8Z,11Z,14Z)) (SMP22253); De Novo Triacylglycerol Biosynthesis TG(18:1(9Z)/14:1(9Z)/20:4(8Z,11Z,14Z,17Z)) (SMP22259); De Novo Triacylglycerol Biosynthesis TG(18:1(9Z)/14:1(9Z)/20:5(5Z,8Z,11Z,14Z,17Z)) (SMP22260); De Novo Triacylglycerol Biosynthesis TG(18:1(9Z)/14:1(9Z)/22:1(13Z)) (SMP22249); De Novo Triacylglycerol Biosynthesis TG(18:1(9Z)/14:1(9Z)/22:2(13Z,16Z)) (SMP22254); De Novo Triacylglycerol Biosynthesis TG(18:1(9Z)/14:1(9Z)/22:4(7Z,10Z,13Z,16Z)) (SMP22255); De Novo Triacylglycerol Biosynthesis TG(18:1(9Z)/14:1(9Z)/22:5(4Z,7Z,10Z,13Z,16Z)) (SMP22256); De Novo Triacylglycerol Biosynthesis TG(18:1(9Z)/14:1(9Z)/22:5(7Z,10Z,13Z,16Z,19Z)) (SMP22261); De Novo Triacylglycerol Biosynthesis TG(18:1(9Z)/14:1(9Z)/22:6(4Z,7Z,10Z,13Z,16Z,19Z)) (SMP22262); De Novo Triacylglycerol Biosynthesis TG(18:1(9Z)/14:1(9Z)/24:1(15Z)) (SMP22250); De Novo Triacylglycerol Biosynthesis TG(18:1(9Z)/15:0/18:1(9Z)) (SMP22151); De Novo Triacylglycerol Biosynthesis TG(18:1(9Z)/15:0/18:2(9Z,12Z)) (SMP22156); De Novo Triacylglycerol Biosynthesis TG(18:1(9Z)/15:0/18:3(6Z,9Z,12Z)) (SMP22157); De Novo Triacylglycerol Biosynthesis TG(18:1(9Z)/15:0/18:3(9Z,12Z,15Z)) (SMP22162); De Novo Triacylglycerol Biosynthesis TG(18:1(9Z)/15:0/18:4(6Z,9Z,12Z,15Z)) (SMP22163); De Novo Triacylglycerol Biosynthesis TG(18:1(9Z)/15:0/20:1(11Z)) (SMP22152); De Novo Triacylglycerol Biosynthesis TG(18:1(9Z)/15:0/20:2(11Z,14Z)) (SMP33137); De Novo Triacylglycerol Biosynthesis TG(18:1(9Z)/15:0/20:3(5Z,8Z,11Z)) (SMP22153); De Novo Triacylglycerol Biosynthesis TG(18:1(9Z)/15:0/20:3(8Z,11Z,14Z)) (SMP33138); De Novo Triacylglycerol Biosynthesis TG(18:1(9Z)/15:0/20:4(5Z,8Z,11Z,14Z)) (SMP22158); De Novo Triacylglycerol Biosynthesis TG(18:1(9Z)/15:0/20:4(8Z,11Z,14Z,17Z)) (SMP22164); De Novo Triacylglycerol Biosynthesis TG(18:1(9Z)/15:0/20:5(5Z,8Z,11Z,14Z,17Z)) (SMP22165); De Novo Triacylglycerol Biosynthesis TG(18:1(9Z)/15:0/22:1(13Z)) (SMP22154); De Novo Triacylglycerol Biosynthesis TG(18:1(9Z)/15:0/22:2(13Z,16Z)) (SMP22159); De Novo Triacylglycerol Biosynthesis TG(18:1(9Z)/15:0/22:4(7Z,10Z,13Z,16Z)) (SMP22160); De Novo Triacylglycerol Biosynthesis TG(18:1(9Z)/15:0/22:5(4Z,7Z,10Z,13Z,16Z)) (SMP22161); De Novo Triacylglycerol Biosynthesis TG(18:1(9Z)/15:0/22:5(7Z,10Z,13Z,16Z,19Z)) (SMP22166); De Novo Triacylglycerol Biosynthesis TG(18:1(9Z)/15:0/22:6(4Z,7Z,10Z,13Z,16Z,19Z)) (SMP22167); De Novo Triacylglycerol Biosynthesis TG(18:1(9Z)/15:0/24:1(15Z)) (SMP22155); De Novo Triacylglycerol Biosynthesis TG(18:1(9Z)/16:0/18:1(9Z)) (SMP22168); De Novo Triacylglycerol Biosynthesis TG(18:1(9Z)/16:0/18:2(9Z,12Z)) (SMP22173); De Novo Triacylglycerol Biosynthesis TG(18:1(9Z)/16:0/18:3(6Z,9Z,12Z)) (SMP22174); De Novo Triacylglycerol Biosynthesis TG(18:1(9Z)/16:0/18:3(9Z,12Z,15Z)) (SMP16064); De Novo Triacylglycerol Biosynthesis TG(18:1(9Z)/16:0/18:4(6Z,9Z,12Z,15Z)) (SMP22179); De Novo Triacylglycerol Biosynthesis TG(18:1(9Z)/16:0/20:1(11Z)) (SMP22169); De Novo Triacylglycerol Biosynthesis TG(18:1(9Z)/16:0/20:2(11Z,14Z)) (SMP16065); De Novo Triacylglycerol Biosynthesis TG(18:1(9Z)/16:0/20:3(5Z,8Z,11Z)) (SMP22170); De Novo Triacylglycerol Biosynthesis TG(18:1(9Z)/16:0/20:3(8Z,11Z,14Z)) (SMP33139); De Novo Triacylglycerol Biosynthesis TG(18:1(9Z)/16:0/20:4(5Z,8Z,11Z,14Z)) (SMP22175); De Novo Triacylglycerol Biosynthesis TG(18:1(9Z)/16:0/20:4(8Z,11Z,14Z,17Z)) (SMP22180); De Novo Triacylglycerol Biosynthesis TG(18:1(9Z)/16:0/20:5(5Z,8Z,11Z,14Z,17Z)) (SMP16066); De Novo Triacylglycerol Biosynthesis TG(18:1(9Z)/16:0/22:1(13Z)) (SMP22171); De Novo Triacylglycerol Biosynthesis TG(18:1(9Z)/16:0/22:2(13Z,16Z)) (SMP22176); De Novo Triacylglycerol Biosynthesis TG(18:1(9Z)/16:0/22:4(7Z,10Z,13Z,16Z)) (SMP22177); De Novo Triacylglycerol Biosynthesis TG(18:1(9Z)/16:0/22:5(4Z,7Z,10Z,13Z,16Z)) (SMP22178); De Novo Triacylglycerol Biosynthesis TG(18:1(9Z)/16:0/22:5(7Z,10Z,13Z,16Z,19Z)) (SMP16067); De Novo Triacylglycerol Biosynthesis TG(18:1(9Z)/16:0/22:6(4Z,7Z,10Z,13Z,16Z,19Z)) (SMP16068); De Novo Triacylglycerol Biosynthesis TG(18:1(9Z)/16:0/24:1(15Z)) (SMP22172); De Novo Triacylglycerol Biosynthesis TG(18:1(9Z)/16:1(9Z)/18:1(9Z)) (SMP22263); De Novo Triacylglycerol Biosynthesis TG(18:1(9Z)/16:1(9Z)/18:2(9Z,12Z)) (SMP22268); De Novo Triacylglycerol Biosynthesis TG(18:1(9Z)/16:1(9Z)/18:3(6Z,9Z,12Z)) (SMP22269); De Novo Triacylglycerol Biosynthesis TG(18:1(9Z)/16:1(9Z)/18:3(9Z,12Z,15Z)) (SMP22274); De Novo Triacylglycerol Biosynthesis TG(18:1(9Z)/16:1(9Z)/18:4(6Z,9Z,12Z,15Z)) (SMP22275); De Novo Triacylglycerol Biosynthesis TG(18:1(9Z)/16:1(9Z)/20:1(11Z)) (SMP22264); De Novo Triacylglycerol Biosynthesis TG(18:1(9Z)/16:1(9Z)/20:2(11Z,14Z)) (SMP33140); De Novo Triacylglycerol Biosynthesis TG(18:1(9Z)/16:1(9Z)/20:3(5Z,8Z,11Z)) (SMP22265); De Novo Triacylglycerol Biosynthesis TG(18:1(9Z)/16:1(9Z)/20:3(8Z,11Z,14Z)) (SMP33141); De Novo Triacylglycerol Biosynthesis TG(18:1(9Z)/16:1(9Z)/20:4(5Z,8Z,11Z,14Z)) (SMP22270); De Novo Triacylglycerol Biosynthesis TG(18:1(9Z)/16:1(9Z)/20:4(8Z,11Z,14Z,17Z)) (SMP22276); De Novo Triacylglycerol Biosynthesis TG(18:1(9Z)/16:1(9Z)/20:5(5Z,8Z,11Z,14Z,17Z)) (SMP22277); De Novo Triacylglycerol Biosynthesis TG(18:1(9Z)/16:1(9Z)/22:1(13Z)) (SMP22266); De Novo Triacylglycerol Biosynthesis TG(18:1(9Z)/16:1(9Z)/22:2(13Z,16Z)) (SMP22271); De Novo Triacylglycerol Biosynthesis TG(18:1(9Z)/16:1(9Z)/22:4(7Z,10Z,13Z,16Z)) (SMP22272); De Novo Triacylglycerol Biosynthesis TG(18:1(9Z)/16:1(9Z)/22:5(4Z,7Z,10Z,13Z,16Z)) (SMP22273); De Novo Triacylglycerol Biosynthesis TG(18:1(9Z)/16:1(9Z)/22:5(7Z,10Z,13Z,16Z,19Z)) (SMP22278); De Novo Triacylglycerol Biosynthesis TG(18:1(9Z)/16:1(9Z)/22:6(4Z,7Z,10Z,13Z,16Z,19Z)) (SMP22279); De Novo Triacylglycerol Biosynthesis TG(18:1(9Z)/16:1(9Z)/24:1(15Z)) (SMP22267); De Novo Triacylglycerol Biosynthesis TG(18:1(9Z)/18:0/18:1(9Z)) (SMP22181); De Novo Triacylglycerol Biosynthesis TG(18:1(9Z)/18:0/18:2(9Z,12Z)) (SMP22186); De Novo Triacylglycerol Biosynthesis TG(18:1(9Z)/18:0/18:3(6Z,9Z,12Z)) (SMP22187); De Novo Triacylglycerol Biosynthesis TG(18:1(9Z)/18:0/18:3(9Z,12Z,15Z)) (SMP16069); De Novo Triacylglycerol Biosynthesis TG(18:1(9Z)/18:0/18:4(6Z,9Z,12Z,15Z)) (SMP22192); De Novo Triacylglycerol Biosynthesis TG(18:1(9Z)/18:0/20:1(11Z)) (SMP22182); De Novo Triacylglycerol Biosynthesis TG(18:1(9Z)/18:0/20:2(11Z,14Z)) (SMP33142); De Novo Triacylglycerol Biosynthesis TG(18:1(9Z)/18:0/20:3(5Z,8Z,11Z)) (SMP22183); De Novo Triacylglycerol Biosynthesis TG(18:1(9Z)/18:0/20:3(8Z,11Z,14Z)) (SMP33143); De Novo Triacylglycerol Biosynthesis TG(18:1(9Z)/18:0/20:4(5Z,8Z,11Z,14Z)) (SMP22188); De Novo Triacylglycerol Biosynthesis TG(18:1(9Z)/18:0/20:4(8Z,11Z,14Z,17Z)) (SMP22193); De Novo Triacylglycerol Biosynthesis TG(18:1(9Z)/18:0/20:5(5Z,8Z,11Z,14Z,17Z)) (SMP22194); De Novo Triacylglycerol Biosynthesis TG(18:1(9Z)/18:0/22:1(13Z)) (SMP22184); De Novo Triacylglycerol Biosynthesis TG(18:1(9Z)/18:0/22:2(13Z,16Z)) (SMP22189); De Novo Triacylglycerol Biosynthesis TG(18:1(9Z)/18:0/22:4(7Z,10Z,13Z,16Z)) (SMP22190); De Novo Triacylglycerol Biosynthesis TG(18:1(9Z)/18:0/22:5(4Z,7Z,10Z,13Z,16Z)) (SMP22191); De Novo Triacylglycerol Biosynthesis TG(18:1(9Z)/18:0/22:5(7Z,10Z,13Z,16Z,19Z)) (SMP22195); De Novo Triacylglycerol Biosynthesis TG(18:1(9Z)/18:0/22:6(4Z,7Z,10Z,13Z,16Z,19Z)) (SMP22196); De Novo Triacylglycerol Biosynthesis TG(18:1(9Z)/18:0/24:1(15Z)) (SMP22185); De Novo Triacylglycerol Biosynthesis TG(18:1(9Z)/18:1(11Z)/18:1(9Z)) (SMP16070); De Novo Triacylglycerol Biosynthesis TG(18:1(9Z)/18:1(11Z)/18:2(9Z,12Z)) (SMP16071); De Novo Triacylglycerol Biosynthesis TG(18:1(9Z)/18:1(11Z)/18:3(6Z,9Z,12Z)) (SMP22284); De Novo Triacylglycerol Biosynthesis TG(18:1(9Z)/18:1(11Z)/18:3(9Z,12Z,15Z)) (SMP22289); De Novo Triacylglycerol Biosynthesis TG(18:1(9Z)/18:1(11Z)/18:4(6Z,9Z,12Z,15Z)) (SMP22290); De Novo Triacylglycerol Biosynthesis TG(18:1(9Z)/18:1(11Z)/20:1(11Z)) (SMP22280); De Novo Triacylglycerol Biosynthesis TG(18:1(9Z)/18:1(11Z)/20:2(11Z,14Z)) (SMP33144); De Novo Triacylglycerol Biosynthesis TG(18:1(9Z)/18:1(11Z)/20:3(5Z,8Z,11Z)) (SMP22281); De Novo Triacylglycerol Biosynthesis TG(18:1(9Z)/18:1(11Z)/20:3(8Z,11Z,14Z)) (SMP33145); De Novo Triacylglycerol Biosynthesis TG(18:1(9Z)/18:1(11Z)/20:4(5Z,8Z,11Z,14Z)) (SMP22285); De Novo Triacylglycerol Biosynthesis TG(18:1(9Z)/18:1(11Z)/20:4(8Z,11Z,14Z,17Z)) (SMP22291); De Novo Triacylglycerol Biosynthesis TG(18:1(9Z)/18:1(11Z)/20:5(5Z,8Z,11Z,14Z,17Z)) (SMP22292); De Novo Triacylglycerol Biosynthesis TG(18:1(9Z)/18:1(11Z)/22:1(13Z)) (SMP22282); De Novo Triacylglycerol Biosynthesis TG(18:1(9Z)/18:1(11Z)/22:2(13Z,16Z)) (SMP22286); De Novo Triacylglycerol Biosynthesis TG(18:1(9Z)/18:1(11Z)/22:4(7Z,10Z,13Z,16Z)) (SMP22287); De Novo Triacylglycerol Biosynthesis TG(18:1(9Z)/18:1(11Z)/22:5(4Z,7Z,10Z,13Z,16Z)) (SMP22288); De Novo Triacylglycerol Biosynthesis TG(18:1(9Z)/18:1(11Z)/22:5(7Z,10Z,13Z,16Z,19Z)) (SMP22293); De Novo Triacylglycerol Biosynthesis TG(18:1(9Z)/18:1(11Z)/22:6(4Z,7Z,10Z,13Z,16Z,19Z)) (SMP22294); De Novo Triacylglycerol Biosynthesis TG(18:1(9Z)/18:1(11Z)/24:1(15Z)) (SMP22283); De Novo Triacylglycerol Biosynthesis TG(18:1(9Z)/18:1(9Z)/18:1(9Z)) (SMP15998); De Novo Triacylglycerol Biosynthesis TG(18:1(9Z)/18:1(9Z)/18:2(9Z,12Z)) (SMP16000); De Novo Triacylglycerol Biosynthesis TG(18:1(9Z)/18:1(9Z)/18:3(6Z,9Z,12Z)) (SMP16072); De Novo Triacylglycerol Biosynthesis TG(18:1(9Z)/18:1(9Z)/18:3(9Z,12Z,15Z)) (SMP16073); De Novo Triacylglycerol Biosynthesis TG(18:1(9Z)/18:1(9Z)/18:4(6Z,9Z,12Z,15Z)) (SMP22298); De Novo Triacylglycerol Biosynthesis TG(18:1(9Z)/18:1(9Z)/20:0) (SMP15997); De Novo Triacylglycerol Biosynthesis TG(18:1(9Z)/18:1(9Z)/20:1(11Z)) (SMP15999); De Novo Triacylglycerol Biosynthesis TG(18:1(9Z)/18:1(9Z)/20:2(11Z,14Z)) (SMP16074); De Novo Triacylglycerol Biosynthesis TG(18:1(9Z)/18:1(9Z)/20:3(5Z,8Z,11Z)) (SMP16075); De Novo Triacylglycerol Biosynthesis TG(18:1(9Z)/18:1(9Z)/20:3(8Z,11Z,14Z)) (SMP16076); De Novo Triacylglycerol Biosynthesis TG(18:1(9Z)/18:1(9Z)/20:4(5Z,8Z,11Z,14Z)) (SMP16001); De Novo Triacylglycerol Biosynthesis TG(18:1(9Z)/18:1(9Z)/20:4(8Z,11Z,14Z,17Z)) (SMP22299); De Novo Triacylglycerol Biosynthesis TG(18:1(9Z)/18:1(9Z)/20:5(5Z,8Z,11Z,14Z,17Z)) (SMP16077); De Novo Triacylglycerol Biosynthesis TG(18:1(9Z)/18:1(9Z)/22:1(13Z)) (SMP16079); De Novo Triacylglycerol Biosynthesis TG(18:1(9Z)/18:1(9Z)/22:2(13Z,16Z)) (SMP22296); De Novo Triacylglycerol Biosynthesis TG(18:1(9Z)/18:1(9Z)/22:4(7Z,10Z,13Z,16Z)) (SMP16080); De Novo Triacylglycerol Biosynthesis TG(18:1(9Z)/18:1(9Z)/22:5(4Z,7Z,10Z,13Z,16Z)) (SMP22297); De Novo Triacylglycerol Biosynthesis TG(18:1(9Z)/18:1(9Z)/22:5(7Z,10Z,13Z,16Z,19Z)) (SMP16081); De Novo Triacylglycerol Biosynthesis TG(18:1(9Z)/18:1(9Z)/22:6(4Z,7Z,10Z,13Z,16Z,19Z)) (SMP16078); De Novo Triacylglycerol Biosynthesis TG(18:1(9Z)/18:1(9Z)/24:1(15Z)) (SMP22295); De Novo Triacylglycerol Biosynthesis TG(18:1(9Z)/18:2(9Z,12Z)/18:1(9Z)) (SMP22366); De Novo Triacylglycerol Biosynthesis TG(18:1(9Z)/18:2(9Z,12Z)/18:2(9Z,12Z)) (SMP16006); De Novo Triacylglycerol Biosynthesis TG(18:1(9Z)/18:2(9Z,12Z)/18:3(6Z,9Z,12Z)) (SMP22370); De Novo Triacylglycerol Biosynthesis TG(18:1(9Z)/18:2(9Z,12Z)/18:3(9Z,12Z,15Z)) (SMP22374); De Novo Triacylglycerol Biosynthesis TG(18:1(9Z)/18:2(9Z,12Z)/18:4(6Z,9Z,12Z,15Z)) (SMP22375); De Novo Triacylglycerol Biosynthesis TG(18:1(9Z)/18:2(9Z,12Z)/20:0) (SMP16004); De Novo Triacylglycerol Biosynthesis TG(18:1(9Z)/18:2(9Z,12Z)/20:1(11Z)) (SMP16005); De Novo Triacylglycerol Biosynthesis TG(18:1(9Z)/18:2(9Z,12Z)/20:2(11Z,14Z)) (SMP33146); De Novo Triacylglycerol Biosynthesis TG(18:1(9Z)/18:2(9Z,12Z)/20:3(5Z,8Z,11Z)) (SMP22367); De Novo Triacylglycerol Biosynthesis TG(18:1(9Z)/18:2(9Z,12Z)/20:3(8Z,11Z,14Z)) (SMP33147); De Novo Triacylglycerol Biosynthesis TG(18:1(9Z)/18:2(9Z,12Z)/20:4(5Z,8Z,11Z,14Z)) (SMP16007); De Novo Triacylglycerol Biosynthesis TG(18:1(9Z)/18:2(9Z,12Z)/20:4(8Z,11Z,14Z,17Z)) (SMP22376); De Novo Triacylglycerol Biosynthesis TG(18:1(9Z)/18:2(9Z,12Z)/20:5(5Z,8Z,11Z,14Z,17Z)) (SMP22377); De Novo Triacylglycerol Biosynthesis TG(18:1(9Z)/18:2(9Z,12Z)/22:1(13Z)) (SMP22368); De Novo Triacylglycerol Biosynthesis TG(18:1(9Z)/18:2(9Z,12Z)/22:2(13Z,16Z)) (SMP22371); De Novo Triacylglycerol Biosynthesis TG(18:1(9Z)/18:2(9Z,12Z)/22:4(7Z,10Z,13Z,16Z)) (SMP22372); De Novo Triacylglycerol Biosynthesis TG(18:1(9Z)/18:2(9Z,12Z)/22:5(4Z,7Z,10Z,13Z,16Z)) (SMP22373); De Novo Triacylglycerol Biosynthesis TG(18:1(9Z)/18:2(9Z,12Z)/22:5(7Z,10Z,13Z,16Z,19Z)) (SMP22378); De Novo Triacylglycerol Biosynthesis TG(18:1(9Z)/18:2(9Z,12Z)/22:6(4Z,7Z,10Z,13Z,16Z,19Z)) (SMP22379); De Novo Triacylglycerol Biosynthesis TG(18:1(9Z)/18:2(9Z,12Z)/24:1(15Z)) (SMP22369); De Novo Triacylglycerol Biosynthesis TG(18:1(9Z)/18:3(6Z,9Z,12Z)/18:1(9Z)) (SMP22380); De Novo Triacylglycerol Biosynthesis TG(18:1(9Z)/18:3(6Z,9Z,12Z)/18:2(9Z,12Z)) (SMP22385); De Novo Triacylglycerol Biosynthesis TG(18:1(9Z)/18:3(6Z,9Z,12Z)/18:3(6Z,9Z,12Z)) (SMP22386); De Novo Triacylglycerol Biosynthesis TG(18:1(9Z)/18:3(6Z,9Z,12Z)/18:3(9Z,12Z,15Z)) (SMP22391); De Novo Triacylglycerol Biosynthesis TG(18:1(9Z)/18:3(6Z,9Z,12Z)/18:4(6Z,9Z,12Z,15Z)) (SMP22392); De Novo Triacylglycerol Biosynthesis TG(18:1(9Z)/18:3(6Z,9Z,12Z)/20:1(11Z)) (SMP22381); De Novo Triacylglycerol Biosynthesis TG(18:1(9Z)/18:3(6Z,9Z,12Z)/20:2(11Z,14Z)) (SMP33148); De Novo Triacylglycerol Biosynthesis TG(18:1(9Z)/18:3(6Z,9Z,12Z)/20:3(5Z,8Z,11Z)) (SMP22382); De Novo Triacylglycerol Biosynthesis TG(18:1(9Z)/18:3(6Z,9Z,12Z)/20:3(8Z,11Z,14Z)) (SMP33149); De Novo Triacylglycerol Biosynthesis TG(18:1(9Z)/18:3(6Z,9Z,12Z)/20:4(5Z,8Z,11Z,14Z)) (SMP22387); De Novo Triacylglycerol Biosynthesis TG(18:1(9Z)/18:3(6Z,9Z,12Z)/20:4(8Z,11Z,14Z,17Z)) (SMP22393); De Novo Triacylglycerol Biosynthesis TG(18:1(9Z)/18:3(6Z,9Z,12Z)/20:5(5Z,8Z,11Z,14Z,17Z)) (SMP22394); De Novo Triacylglycerol Biosynthesis TG(18:1(9Z)/18:3(6Z,9Z,12Z)/22:1(13Z)) (SMP22383); De Novo Triacylglycerol Biosynthesis TG(18:1(9Z)/18:3(6Z,9Z,12Z)/22:2(13Z,16Z)) (SMP22388); De Novo Triacylglycerol Biosynthesis TG(18:1(9Z)/18:3(6Z,9Z,12Z)/22:4(7Z,10Z,13Z,16Z)) (SMP22389); De Novo Triacylglycerol Biosynthesis TG(18:1(9Z)/18:3(6Z,9Z,12Z)/22:5(4Z,7Z,10Z,13Z,16Z)) (SMP22390); De Novo Triacylglycerol Biosynthesis TG(18:1(9Z)/18:3(6Z,9Z,12Z)/22:5(7Z,10Z,13Z,16Z,19Z)) (SMP22395); De Novo Triacylglycerol Biosynthesis TG(18:1(9Z)/18:3(6Z,9Z,12Z)/22:6(4Z,7Z,10Z,13Z,16Z,19Z)) (SMP22396); De Novo Triacylglycerol Biosynthesis TG(18:1(9Z)/18:3(6Z,9Z,12Z)/24:1(15Z)) (SMP22384); De Novo Triacylglycerol Biosynthesis TG(18:1(9Z)/18:3(9Z,12Z,15Z)/18:1(9Z)) (SMP22464); De Novo Triacylglycerol Biosynthesis TG(18:1(9Z)/18:3(9Z,12Z,15Z)/18:2(9Z,12Z)) (SMP22469); De Novo Triacylglycerol Biosynthesis TG(18:1(9Z)/18:3(9Z,12Z,15Z)/18:3(6Z,9Z,12Z)) (SMP22470); De Novo Triacylglycerol Biosynthesis TG(18:1(9Z)/18:3(9Z,12Z,15Z)/18:3(9Z,12Z,15Z)) (SMP22475); De Novo Triacylglycerol Biosynthesis TG(18:1(9Z)/18:3(9Z,12Z,15Z)/18:4(6Z,9Z,12Z,15Z)) (SMP22476); De Novo Triacylglycerol Biosynthesis TG(18:1(9Z)/18:3(9Z,12Z,15Z)/20:1(11Z)) (SMP22465); De Novo Triacylglycerol Biosynthesis TG(18:1(9Z)/18:3(9Z,12Z,15Z)/20:2(11Z,14Z)) (SMP33150); De Novo Triacylglycerol Biosynthesis TG(18:1(9Z)/18:3(9Z,12Z,15Z)/20:3(5Z,8Z,11Z)) (SMP22466); De Novo Triacylglycerol Biosynthesis TG(18:1(9Z)/18:3(9Z,12Z,15Z)/20:3(8Z,11Z,14Z)) (SMP33151); De Novo Triacylglycerol Biosynthesis TG(18:1(9Z)/18:3(9Z,12Z,15Z)/20:4(5Z,8Z,11Z,14Z)) (SMP22471); De Novo Triacylglycerol Biosynthesis TG(18:1(9Z)/18:3(9Z,12Z,15Z)/20:4(8Z,11Z,14Z,17Z)) (SMP22477); De Novo Triacylglycerol Biosynthesis TG(18:1(9Z)/18:3(9Z,12Z,15Z)/20:5(5Z,8Z,11Z,14Z,17Z)) (SMP22478); De Novo Triacylglycerol Biosynthesis TG(18:1(9Z)/18:3(9Z,12Z,15Z)/22:1(13Z)) (SMP22467); De Novo Triacylglycerol Biosynthesis TG(18:1(9Z)/18:3(9Z,12Z,15Z)/22:2(13Z,16Z)) (SMP22472); De Novo Triacylglycerol Biosynthesis TG(18:1(9Z)/18:3(9Z,12Z,15Z)/22:4(7Z,10Z,13Z,16Z)) (SMP22473); De Novo Triacylglycerol Biosynthesis TG(18:1(9Z)/18:3(9Z,12Z,15Z)/22:5(4Z,7Z,10Z,13Z,16Z)) (SMP22474); De Novo Triacylglycerol Biosynthesis TG(18:1(9Z)/18:3(9Z,12Z,15Z)/22:5(7Z,10Z,13Z,16Z,19Z)) (SMP22479); De Novo Triacylglycerol Biosynthesis TG(18:1(9Z)/18:3(9Z,12Z,15Z)/22:6(4Z,7Z,10Z,13Z,16Z,19Z)) (SMP22480); De Novo Triacylglycerol Biosynthesis TG(18:1(9Z)/18:3(9Z,12Z,15Z)/24:1(15Z)) (SMP22468); De Novo Triacylglycerol Biosynthesis TG(18:1(9Z)/18:4(6Z,9Z,12Z,15Z)/18:1(9Z)) (SMP22481); De Novo Triacylglycerol Biosynthesis TG(18:1(9Z)/18:4(6Z,9Z,12Z,15Z)/18:2(9Z,12Z)) (SMP22486); De Novo Triacylglycerol Biosynthesis TG(18:1(9Z)/18:4(6Z,9Z,12Z,15Z)/18:3(6Z,9Z,12Z)) (SMP22487); De Novo Triacylglycerol Biosynthesis TG(18:1(9Z)/18:4(6Z,9Z,12Z,15Z)/18:3(9Z,12Z,15Z)) (SMP22492); De Novo Triacylglycerol Biosynthesis TG(18:1(9Z)/18:4(6Z,9Z,12Z,15Z)/18:4(6Z,9Z,12Z,15Z)) (SMP22493); De Novo Triacylglycerol Biosynthesis TG(18:1(9Z)/18:4(6Z,9Z,12Z,15Z)/20:1(11Z)) (SMP22482); De Novo Triacylglycerol Biosynthesis TG(18:1(9Z)/18:4(6Z,9Z,12Z,15Z)/20:2(11Z,14Z)) (SMP33152); De Novo Triacylglycerol Biosynthesis TG(18:1(9Z)/18:4(6Z,9Z,12Z,15Z)/20:3(5Z,8Z,11Z)) (SMP22483); De Novo Triacylglycerol Biosynthesis TG(18:1(9Z)/18:4(6Z,9Z,12Z,15Z)/20:3(8Z,11Z,14Z)) (SMP33153); De Novo Triacylglycerol Biosynthesis TG(18:1(9Z)/18:4(6Z,9Z,12Z,15Z)/20:4(5Z,8Z,11Z,14Z)) (SMP22488); De Novo Triacylglycerol Biosynthesis TG(18:1(9Z)/18:4(6Z,9Z,12Z,15Z)/20:4(8Z,11Z,14Z,17Z)) (SMP22494); De Novo Triacylglycerol Biosynthesis TG(18:1(9Z)/18:4(6Z,9Z,12Z,15Z)/20:5(5Z,8Z,11Z,14Z,17Z)) (SMP22495); De Novo Triacylglycerol Biosynthesis TG(18:1(9Z)/18:4(6Z,9Z,12Z,15Z)/22:1(13Z)) (SMP22484); De Novo Triacylglycerol Biosynthesis TG(18:1(9Z)/18:4(6Z,9Z,12Z,15Z)/22:2(13Z,16Z)) (SMP22489); De Novo Triacylglycerol Biosynthesis TG(18:1(9Z)/18:4(6Z,9Z,12Z,15Z)/22:4(7Z,10Z,13Z,16Z)) (SMP22490); De Novo Triacylglycerol Biosynthesis TG(18:1(9Z)/18:4(6Z,9Z,12Z,15Z)/22:5(4Z,7Z,10Z,13Z,16Z)) (SMP22491); De Novo Triacylglycerol Biosynthesis TG(18:1(9Z)/18:4(6Z,9Z,12Z,15Z)/22:5(7Z,10Z,13Z,16Z,19Z)) (SMP22496); De Novo Triacylglycerol Biosynthesis TG(18:1(9Z)/18:4(6Z,9Z,12Z,15Z)/22:6(4Z,7Z,10Z,13Z,16Z,19Z)) (SMP22497); De Novo Triacylglycerol Biosynthesis TG(18:1(9Z)/18:4(6Z,9Z,12Z,15Z)/24:1(15Z)) (SMP22485); De Novo Triacylglycerol Biosynthesis TG(18:1(9Z)/20:0/18:1(9Z)) (SMP22197); De Novo Triacylglycerol Biosynthesis TG(18:1(9Z)/20:0/18:2(9Z,12Z)) (SMP22201); De Novo Triacylglycerol Biosynthesis TG(18:1(9Z)/20:0/18:3(6Z,9Z,12Z)) (SMP22202); De Novo Triacylglycerol Biosynthesis TG(18:1(9Z)/20:0/18:3(9Z,12Z,15Z)) (SMP22206); De Novo Triacylglycerol Biosynthesis TG(18:1(9Z)/20:0/18:4(6Z,9Z,12Z,15Z)) (SMP22207); De Novo Triacylglycerol Biosynthesis TG(18:1(9Z)/20:0/20:0) (SMP15994); De Novo Triacylglycerol Biosynthesis TG(18:1(9Z)/20:0/20:1(11Z)) (SMP15995); De Novo Triacylglycerol Biosynthesis TG(18:1(9Z)/20:0/20:2(11Z,14Z)) (SMP33154); De Novo Triacylglycerol Biosynthesis TG(18:1(9Z)/20:0/20:3(5Z,8Z,11Z)) (SMP22198); De Novo Triacylglycerol Biosynthesis TG(18:1(9Z)/20:0/20:3(8Z,11Z,14Z)) (SMP33155); De Novo Triacylglycerol Biosynthesis TG(18:1(9Z)/20:0/20:4(5Z,8Z,11Z,14Z)) (SMP15996); De Novo Triacylglycerol Biosynthesis TG(18:1(9Z)/20:0/20:4(8Z,11Z,14Z,17Z)) (SMP22208); De Novo Triacylglycerol Biosynthesis TG(18:1(9Z)/20:0/20:5(5Z,8Z,11Z,14Z,17Z)) (SMP22209); De Novo Triacylglycerol Biosynthesis TG(18:1(9Z)/20:0/22:1(13Z)) (SMP22199); De Novo Triacylglycerol Biosynthesis TG(18:1(9Z)/20:0/22:2(13Z,16Z)) (SMP22203); De Novo Triacylglycerol Biosynthesis TG(18:1(9Z)/20:0/22:4(7Z,10Z,13Z,16Z)) (SMP22204); De Novo Triacylglycerol Biosynthesis TG(18:1(9Z)/20:0/22:5(4Z,7Z,10Z,13Z,16Z)) (SMP22205); De Novo Triacylglycerol Biosynthesis TG(18:1(9Z)/20:0/22:5(7Z,10Z,13Z,16Z,19Z)) (SMP22210); De Novo Triacylglycerol Biosynthesis TG(18:1(9Z)/20:0/22:6(4Z,7Z,10Z,13Z,16Z,19Z)) (SMP22211); De Novo Triacylglycerol Biosynthesis TG(18:1(9Z)/20:0/24:1(15Z)) (SMP22200); De Novo Triacylglycerol Biosynthesis TG(18:1(9Z)/20:1(11Z)/18:1(9Z)) (SMP22300); De Novo Triacylglycerol Biosynthesis TG(18:1(9Z)/20:1(11Z)/18:2(9Z,12Z)) (SMP22304); De Novo Triacylglycerol Biosynthesis TG(18:1(9Z)/20:1(11Z)/18:3(6Z,9Z,12Z)) (SMP22305); De Novo Triacylglycerol Biosynthesis TG(18:1(9Z)/20:1(11Z)/18:3(9Z,12Z,15Z)) (SMP22309); De Novo Triacylglycerol Biosynthesis TG(18:1(9Z)/20:1(11Z)/18:4(6Z,9Z,12Z,15Z)) (SMP22310); De Novo Triacylglycerol Biosynthesis TG(18:1(9Z)/20:1(11Z)/20:1(11Z)) (SMP16002); De Novo Triacylglycerol Biosynthesis TG(18:1(9Z)/20:1(11Z)/20:2(11Z,14Z)) (SMP33156); De Novo Triacylglycerol Biosynthesis TG(18:1(9Z)/20:1(11Z)/20:3(5Z,8Z,11Z)) (SMP22301); De Novo Triacylglycerol Biosynthesis TG(18:1(9Z)/20:1(11Z)/20:3(8Z,11Z,14Z)) (SMP33157); De Novo Triacylglycerol Biosynthesis TG(18:1(9Z)/20:1(11Z)/20:4(5Z,8Z,11Z,14Z)) (SMP16003); De Novo Triacylglycerol Biosynthesis TG(18:1(9Z)/20:1(11Z)/20:4(8Z,11Z,14Z,17Z)) (SMP22311); De Novo Triacylglycerol Biosynthesis TG(18:1(9Z)/20:1(11Z)/20:5(5Z,8Z,11Z,14Z,17Z)) (SMP22312); De Novo Triacylglycerol Biosynthesis TG(18:1(9Z)/20:1(11Z)/22:1(13Z)) (SMP22302); De Novo Triacylglycerol Biosynthesis TG(18:1(9Z)/20:1(11Z)/22:2(13Z,16Z)) (SMP22306); De Novo Triacylglycerol Biosynthesis TG(18:1(9Z)/20:1(11Z)/22:4(7Z,10Z,13Z,16Z)) (SMP22307); De Novo Triacylglycerol Biosynthesis TG(18:1(9Z)/20:1(11Z)/22:5(4Z,7Z,10Z,13Z,16Z)) (SMP22308); De Novo Triacylglycerol Biosynthesis TG(18:1(9Z)/20:1(11Z)/22:5(7Z,10Z,13Z,16Z,19Z)) (SMP22313); De Novo Triacylglycerol Biosynthesis TG(18:1(9Z)/20:1(11Z)/22:6(4Z,7Z,10Z,13Z,16Z,19Z)) (SMP22314)